Phospholipid Biosynthesis CL(14:1(9Z)/18:1(11Z)/18:1(11Z)/20:1(11Z)) (PW760567)

Organism: Escherichia coli
Category: Metabolic

Summary:
Phospholipids are membrane components in E. coli. The major phospholipids of E. coli are phosphatidylethanolamine, phosphatidylglycerol and cardiolipin. All phospholipids contain sn-glycerol-3-phosphate esterified with fatty acids at the sn-1 and sn-2 positions. The reaction starts from a glycerone phosphate (dihydroxyacetone phosphate) produced in glycolysis. The glycerone phosphate is transformed to a sn-glycerol 3-phosphate (glycerol 3 phosphate) by NADPH driven glycerol-3-phosphate dehydrogenase. Sn-glycerol 3-phosphate is transformed to a 1-acyl-sn-glycerol 3-phosphate(1-oleyl-2-lyso-phosphatidate , 1-palmitoylglycerol 3-phosphate , 1-stearoyl-sn-glycerol 3-phosphate). This can be achieve by a sn-glycerol-3-phosphate 1-0-acyltransferase that interacts either with a long-chain acyl-CoA or with an acyl-[acp]. The 1-acyl-sn-glycerol 3-phosphate is transformed into a 1,2-diacyl-sn-glycerol 3-phosphate through a 1-acylglycerol-3-phosphate O-acyltransferase. This compound is then converted into a CPD-diacylglycerol through a CTP (phosphatidate cytididyltransferase. CPD-diacylglycerol can be transformed either to a L-1-phosphatidylserine or a L-1-phosphatidylglycerol-phosphate through a phosphatidylserine synthase or a phosphatidylglycerophosphate synthase respectively. The L-1-phosphatidylserine transforms into L-1-phosphatidylethanolamine through a phosphatidylserine decarboxylase, o the other hand L-1-phosphatidylglycerol-phosphate gets transformed into a L-1-phosphatidyl-glycerol through a phosphatidylglycerophosphatase. These 2 products combines produce a cardiolipin and a ethanolamine. The L-1 phosphatidyl-glycerol can also interact with cardiolipin synthase resulting in a glycerol and a cardiolipin.

References:
PMID 26443744